Fatty acid oxidation in Homo sapiens (part 1 of 3)
Subsystem of Treg_SpecificModel_matlab (HelikarLab/COMO), a genome-scale metabolic model of Homo sapiens. It holds 385 reactions and 68 genes.

1. Formation of 3-Hydroxy-Adipate (3HADPACx)
   3-Hydroxy-Adipoyl Coenzyme A + H2O -> 3-Hydroxy-Adipate + CoA + H+  (peroxisome)

2. Formation of 3-Hydroxy-Sebacic Acid (3OHSEBACx)
   3-Hydroxy-Sebacoyl Coenzyme A + H2O -> 3-Hydroxy-Sebacic Acid + CoA + H+  (peroxisome)
   Note: An infant with glycogen storage disease and prolonged malnourishment showed a urinary organic acid profile during an episode of fasting hypoglycaemia with inappropriate hypoketotic dicarboxylic aciduria that was indistinguishable from that reported in long-chain L-3-hydroxyacyl-CoA dehydrogenase deficiency. Although there was a striking elevation of urinary 3-hydroxydecanedioic acid, the ratios between hydroxydicarboxylic acids were consistent with values reported to be indicate of medium-chain acyl-CoA dehydrogenase deficiency. We suspect that the fasting 3-hydroxydicarboxylic aciduria was at

3. Formation of 3-Hydoxy-Suberic Acid (3OHSUBACx)
   3-Hydoxy-Suberyl Coenzyme A + H2O -> 3-Hydoxy-Suberic Acid + CoA + H+  (peroxisome)
   Note: The 3-OH-dicarboxylic acids with chain lengths longer than 10 are good substrates for ebta-oxidation

4. Hydrolysis of 5, 8, 11, 14, 17-Eicosapentenoylcoa to 5, 8, 11, 14, 17-Eicosapentenoic Acid (5EIPENCm), EC 3.1.2.2
   5,8,11,14,17-Eicosapentenoyl Coenzyme A + H2O -> 5,8,11,14,17-Eicosapentenoic Acid + CoA + H+  (mitochondrion)
   Genes: ACOT2 or ACOT7 or ACOT8 or ACOT13
   Note: Acyl-CoA thioesterases are a group of enzymes that catalyze the hydrolysis of acyl-CoAs to the free fatty acid and coenzyme A (CoASH), providing the potential to regulate intracellular levels of acyl-CoAs, free fatty acids and CoASH. These enzymes are localized in almost all cellular compartments such as endoplasmic reticulum, cytosol, mitochondrial and peroxisomes. Acyl-CoA thioesterases are highly regulated by peroxisome proliferator-activated receptors (PPARs), and other nutritional factors, which has led to the conclusion that they are involved in lipid metabolism. Cellular locations of th

5. Formation of 7-Hydroxy-Octanoate (7OHOCTAc)
   H+ + NADPH + Oxygen + Octanoate (N-C8:0) -> 7-Hydroxy-Octanoate + H2O + NADP+  (cytoplasm)
   Note: Three new metabolites of medium-chain fatty acid oxidation, 3-, 6- and 7-hydroxyoctanoyl beta-D-glucuronide, were identified in the urine of six infants who were fed a diet enriched in medium-chain triglycerides (MCT). Glucuronides were extracted from the urine by organic solvent extraction with ethyl acetate and by solid-phase extraction on Sep-Pak C18 cartridges. The compounds of interest were also purified from the organic solvent extract by preparative one-dimensional thin-layer chromatography. Cleavage of the glucuronides was achieved by either alkaline hydrolysis or enzymatic hydrolysis 

6. Acetyl CoA C acetyltransferase  octanoyl CoA   peroxisomal (ACACT4p), EC 2.3.1.16
   3-Oxodecanoyl Coenzyme A + CoA -> Acetyl Coenzyme A + Octanoyl Coenzyme A (N-C8:0 Coenzyme A)  (peroxisome)
   Genes: ACAA1

7. Acetyl Coenzyme A C-Acyltransferase (RE1531X), EC 2.3.1.16
   3-Oxolinoleoyl Coenzyme A + CoA <-> Cis,Cis-Palmito-7,10-Dienoyl Coenzyme A + Acetyl Coenzyme A  (peroxisome)
   Genes: ACAA1

8. Acetyl Coenzyme A C-Acyltransferase (RE1532X), EC 2.3.1.16
   3-Oxo-Cis,Cis-7,10-Hexadecadienoyl Coenzyme A + CoA <-> Cis,Cis-Myristo-5,8-Dienoyl Coenzyme A + Acetyl Coenzyme A  (peroxisome)
   Genes: ACAA1

9. Acetyl Coenzyme A C-Acyltransferase (RE1533X), EC 2.3.1.16
   3-Oxo-Cis,Cis-5,8-Tetradecadienoyl Coenzyme A + CoA <-> Cis,Cis-3,6-Dodecadienoyl Coenzyme A + Acetyl Coenzyme A  (peroxisome)
   Genes: ACAA1

10. Acetyl Coenzyme A C-Acyltransferase (RE1534X), EC 2.3.1.16
   3-Oxolaur-6-Cis-Enoyl Coenzyme A + CoA <-> Acetyl Coenzyme A + 4-Decenoyl Coenzyme A  (peroxisome)
   Genes: ACAA1

11. Acetyl Coenzyme A C-Acyltransferase (RE2988X), EC 2.3.1.16
   3-Oxo-Dihomo-Gama-Linolenoyl Coenzyme A + CoA <-> Acetyl Coenzyme A + Gamma-Linolenoyl Coenzyme A  (peroxisome)
   Genes: ACAA1

12. Acetyl Coenzyme A C-Acyltransferase (RE2989X), EC 2.3.1.16
   3-Oxo-6Z,9Z,12Z-Octadecatrienoyl Coenzyme A + CoA <-> 4Z,7Z,10Z-Hexadecatrienoyl Coenzyme A + Acetyl Coenzyme A  (peroxisome)
   Genes: ACAA1

13. Acyl Coenzyme A Oxidase (RE2994X), EC 1.3.3.6
   4Z,7Z,10Z-Hexadecatrienoyl Coenzyme A + Oxygen -> 2E,4Z,7Z,10Z-Hexadecatetraenoyl Coenzyme A + Hydrogen Peroxide  (peroxisome)
   Genes: ACOX3 or ACOX2 or ACOX1

14. 2,4-Dienoyl Coenzyme A Reductase (NADPH) (RE2993X), EC 1.3.1.34
   2E,4Z,7Z,10Z-Hexadecatetraenoyl Coenzyme A + H+ + NADPH <-> 3Z,7Z,10Z-Hexadecatrienoyl Coenzyme A + NADP+  (peroxisome)
   Genes: DECR2

15. Acetyl Coenzyme A C-Acyltransferase (RE3158X), EC 2.3.1.16
   3-Oxo-All-Cis-6,9,12,15,18-Tetracosapentaenoyl Coenzyme A + CoA + 2 H+ <-> Acetyl Coenzyme A + Adrenoyl Coenzyme A  (peroxisome)
   Genes: ACAA1

16. Acyl Coenzyme A Oxidase (RE2997X), EC 1.3.3.6
   Gamma-Linolenoyl Coenzyme A + Oxygen -> 2E,6Z,9Z,12Z-Octadecatetraenoyl Coenzyme A + Hydrogen Peroxide  (peroxisome)
   Genes: ACOX3 or ACOX2 or ACOX1

17. Acetyl CoA C acyltransferase  decanoyl CoA   peroxisomal (ACACT5p), EC 2.3.1.16
   3-Oxododecanoyl Coenzyme A + CoA -> Acetyl Coenzyme A + Decanoyl Coenzyme A (N-C10:0 Coenzyme A)  (peroxisome)
   Genes: ACAA1

18. Acetyl CoA C acetyltransferase  dodecanoyl   peroxisomal (ACACT6p), EC 2.3.1.16
   3-Oxotetradecanoyl Coenzyme A + CoA -> Acetyl Coenzyme A + Lauroyl Coenzyme A  (peroxisome)
   Genes: ACAA1

19. Acetyl CoA acyltransferase  tetradecanoyl CoA   peroxisomal (ACACT7p), EC 2.3.1.16
   3-Oxopalmitoyl Coenzyme A + CoA -> Acetyl Coenzyme A + Myristoyl Coenzyme A  (peroxisome)
   Genes: ACAA1

20. Acetyl-CoA carboxylase (ACCOAC), EC 6.4.1.2
   Acetyl Coenzyme A + ATP + Bicarbonate -> ADP + H+ + Malonyl Coenzyme A + Orthophosphate  (cytoplasm)
   Genes: ACACA or ((ACACA) and (ACACB))

21. RE3103 (RE3103C), EC 1.13.11.31
   H+ + Gamma-Linolenoyl Coenzyme A + Malonyl Coenzyme A -> 3-Oxo-Dihomo-Gama-Linolenoyl Coenzyme A + CO2 + CoA  (cytoplasm)
   Genes: ELOVL4 or ELOVL6 or ELOVL5 or ELOVL2

22. RE3110 (RE3110C), EC 3.3.2.9
   H+ + Malonyl Coenzyme A + Stearidonoyl Coenzyme A -> 3-Keto-Eicosa-8,11,14,17-All-Cis-Tetraenoyl Coenzyme A + CO2 + CoA  (cytoplasm)
   Genes: ELOVL4 or ELOVL6 or ELOVL5 or ELOVL2

23. RE3112 (RE3112C), EC 1.13.11.34
   3-Keto-Eicosa-8,11,14,17-All-Cis-Tetraenoyl Coenzyme A + H+ + NADPH <-> 3(S)-Hydroxy-All-Cis-8,11,14,17-Eicosatetraenoyl Coenzyme A + NADP+  (cytoplasm)

24. RE3113 (RE3113C), EC 1.2.1.36
   3(S)-Hydroxy-All-Cis-8,11,14,17-Eicosatetraenoyl Coenzyme A <-> Eicosa-2E,8Z,11Z,14Z,17Z-Pentaenoyl Coenzyme A + H2O  (cytoplasm)

25. RE3106 (RE3106C), EC 3.3.2.9
   Eicosa-2E,8Z,11Z,14Z,17Z-Pentaenoyl Coenzyme A + H+ + NADPH <-> (8Z,11Z,14Z,17Z)-Eicosatetraenoyl Coenzyme A + NADP+  (cytoplasm)

26. RE3170 (RE3170C)
   (8Z,11Z,14Z,17Z)-Eicosatetraenoyl Coenzyme A + H+ + Malonyl Coenzyme A -> 3-Oxo-Docosa-10,13,16,19-All-Cis-Tetraenoyl Coenzyme A + CO2 + CoA  (cytoplasm)
   Genes: ELOVL4 or ELOVL6 or ELOVL5 or ELOVL2

27. RE3171 (RE3171C), EC 1.3.3.6
   3-Oxo-Docosa-10,13,16,19-All-Cis-Tetraenoyl Coenzyme A + H+ + NADPH <-> 3(S)-Hydroxy-Docosa-10,13,16,19-All-Cis-Tetraenoyl Coenzyme A + NADP+  (cytoplasm)

28. RE3172 (RE3172C), EC 6.2.1.3
   3(S)-Hydroxy-Docosa-10,13,16,19-All-Cis-Tetraenoyl Coenzyme A <-> Trans,Cis,Cis,Cis,Cis-2,10,13,16,19-Docosapentaenoyl Coenzyme A + H2O  (cytoplasm)

29. RE3169 (RE3169C), EC 4.2.1.17
   Trans,Cis,Cis,Cis,Cis-2,10,13,16,19-Docosapentaenoyl Coenzyme A + H+ + NADPH <-> 10Z,13Z,16Z,19Z-Docosatetraenoyl Coenzyme A + NADP+  (cytoplasm)

30. RE3174 (RE3174C)
   10Z,13Z,16Z,19Z-Docosatetraenoyl Coenzyme A + H+ + Malonyl Coenzyme A -> 3-Oxo-Tetracosa-12,15,18,21-All-Cis-Tetraenoyl Coenzyme A + CO2 + CoA  (cytoplasm)
   Genes: ELOVL4 or ELOVL6 or ELOVL5 or ELOVL2

31. RE3175 (RE3175C)
   3-Oxo-Tetracosa-12,15,18,21-All-Cis-Tetraenoyl Coenzyme A + H+ + NADPH <-> 3(S)-Hydroxy-Tetracosa-12,15,18,21-All-Cis-Tetraenoyl Coenzyme A + NADP+  (cytoplasm)

32. RE3154 (RE3154C)
   3-Oxo-Tetracosa-9,12,15,18-All-Cis-Tetraenoyl Coenzyme A + H+ + NADPH <-> 3(S)-Hydroxy-Tetracosa-12,15,18,21-All-Cis-Tetraenoyl Coenzyme A + NADP+  (cytoplasm)

33. RE3176 (RE3176C)
   3(S)-Hydroxy-Tetracosa-12,15,18,21-All-Cis-Tetraenoyl Coenzyme A <-> Trans,Cis,Cis,Cis,Cis-2,12,15,18,21-Tetracosapentaenoyl Coenzyme A + H2O  (cytoplasm)

34. RE3173 (RE3173C)
   Trans,Cis,Cis,Cis,Cis-2,12,15,18,21-Tetracosapentaenoyl Coenzyme A + H+ + NADPH <-> 12Z,15Z,18Z,21Z-Tetracosatetraenoyl Coenzyme A + NADP+  (cytoplasm)

35. RE3120 (RE3120C)
   H+ + Malonyl Coenzyme A + Eicosa-5,8,11,14,17-All-Cis-Pentaenoyl Coenzyme A -> 3-Oxo-Docosa-7,10,13,16,19-All-Cis-Pentaenoyl Coenzyme A + CO2 + CoA  (cytoplasm)
   Genes: ELOVL4 or ELOVL6 or ELOVL5 or ELOVL2

36. RE3121 (RE3121C), EC 6.2.1.3
   3-Oxo-Docosa-7,10,13,16,19-All-Cis-Pentaenoyl Coenzyme A + H+ + NADPH <-> 3(S)-Hydroxy-Docosa-7,10,13,16,19-All-Cis-Pentaenoyl Coenzyme A + NADP+  (cytoplasm)

37. RE3122 (RE3122C), EC 6.2.1.24
   3(S)-Hydroxy-Docosa-7,10,13,16,19-All-Cis-Pentaenoyl Coenzyme A <-> 2-Trans-7,10,13,16,19-All-Cis-Docosahexaenoyl Coenzyme A + H2O  (cytoplasm)

38. RE3119 (RE3119C)
   2-Trans-7,10,13,16,19-All-Cis-Docosahexaenoyl Coenzyme A + H+ + NADPH <-> Docosa-7,10,13,16,19-All-Cis-Pentaenoyl Coenzyme A + NADP+  (cytoplasm)

39. RE3151 (RE3151C), EC 1.1.1.145
   Arachidonoyl Coenzyme A + H+ + Malonyl Coenzyme A -> 3-Oxo-Docosa-7,10,13,16-All-Cis-Tetraenoyl Coenzyme A + CO2 + CoA  (cytoplasm)
   Genes: ELOVL4 or ELOVL6 or ELOVL5 or ELOVL2

40. RE3152 (RE3152C), EC 1.1.1.145
   3-Oxo-Docosa-7,10,13,16-All-Cis-Tetraenoyl Coenzyme A + H+ + NADPH <-> 3(S)-Hydroxy-Docosa-7,10,13,16-All-Cis-Tetraenoyl Coenzyme A + NADP+  (cytoplasm)

41. RE3153 (RE3153C)
   3(S)-Hydroxy-Docosa-7,10,13,16-All-Cis-Tetraenoyl Coenzyme A <-> 2E,7Z,10Z,13Z,16Z-Docosapentaenoyl Coenzyme A + H2O  (cytoplasm)

42. RE3161 (RE3161C)
   H+ + Linoleic Coenzyme A + Malonyl Coenzyme A -> 3-Oxoeicosa-Cis,Cis-11,14-Dienoyl Coenzyme A + CO2 + CoA  (cytoplasm)
   Genes: ELOVL4 or ELOVL6 or ELOVL5 or ELOVL2

43. RE3162 (RE3162C)
   3-Oxoeicosa-Cis,Cis-11,14-Dienoyl Coenzyme A + H+ + NADPH <-> (3S)-Hydroxy-Eicosa-Cis,Cis-11,14-Dienoyl Coenzyme A + NADP+  (cytoplasm)

44. RE3163 (RE3163C)
   (3S)-Hydroxy-Eicosa-Cis,Cis-11,14-Dienoyl Coenzyme A <-> Trans,Cis,Cis-2,11,14-Eicosatrienoyl Coenzyme A + H2O  (cytoplasm)

45. Hydrolysis of Trans, Cis, Cis-2, 11, 14-Eicosatrienoyl Coenzyme A to Trans, Cis, Cis-2, 11, 14-Eicosatrienoic Acid (EIC21114TRc), EC 3.1.2.2
   Trans,Cis,Cis-2,11,14-Eicosatrienoyl Coenzyme A + H2O -> CoA + Trans,Cis,Cis-2,11,14-Eicosatrienoic Acid + H+  (cytoplasm)
   Genes: ACOT1 or ACOT7 or ACOT11 or ACOT13
   Note: Acyl-CoA thioesterases are a group of enzymes that catalyze the hydrolysis of acyl-CoAs to the free fatty acid and coenzyme A (CoASH), providing the potential to regulate intracellular levels of acyl-CoAs, free fatty acids and CoASH. These enzymes are localized in almost all cellular compartments such as endoplasmic reticulum, cytosol, mitochondrial and peroxisomes. Acyl-CoA thioesterases are highly regulated by peroxisome proliferator-activated receptors (PPARs), and other nutritional factors, which has led to the conclusion that they are involved in lipid metabolism. Cellular locations of th

46. RE3164 (RE3164C)
   Trans,Cis,Cis-2,11,14-Eicosatrienoyl Coenzyme A + H+ + NADPH <-> (11Z,14Z)-Icosadienoyl Coenzyme A + NADP+  (cytoplasm)

47. Acylcoa Hydrolase, Cis, Cis-11, 14-Eicosadienoyl Coenzyme A (CE4843HYDc), EC 3.1.2.2
   (11Z,14Z)-Icosadienoyl Coenzyme A + H2O -> CoA + Cis,Cis-11,14-Eicosadienoic Acid + H+  (cytoplasm)
   Note: hydrolysis of acylCoA to release the free fatty acids. One proton added to product side for mass and element balancing.

48. RE3165 (RE3165C)
   Dihomo-Gamma-Linolenyl Coenzyme A + H+ + Malonyl Coenzyme A -> 3-Oxo-Docosa-Cis,Cis,Cis-10,13,16-Trienoyl Coenzyme A + CO2 + CoA  (cytoplasm)
   Genes: ELOVL4 or ELOVL6 or ELOVL5 or ELOVL2

49. RE3166 (RE3166C), EC 6.2.1.3
   3-Oxo-Docosa-Cis,Cis,Cis-10,13,16-Trienoyl Coenzyme A + H+ + NADPH <-> 3(S)-Hydroxy-10,13,16-All-Cis-Docosatrienoyl Coenzyme A + NADP+  (cytoplasm)

50. RE3167 (RE3167C), EC 1.3.1.70
   3(S)-Hydroxy-10,13,16-All-Cis-Docosatrienoyl Coenzyme A <-> Trans,Cis,Cis,Cis-2,10,13,16-Docosatetraenoyl Coenzyme A + H2O  (cytoplasm)

51. RE3168 (RE3168C), EC 5.3.3.5
   Trans,Cis,Cis,Cis-2,10,13,16-Docosatetraenoyl Coenzyme A + H+ + NADPH <-> 10Z,13Z,16Z-Docosatrienoyl Coenzyme A + NADP+  (cytoplasm)

52. Activation of adipic acid for formation of adipoyl carnitine (ADPACDAc)
   Adipic Acid + ATP + CoA -> Adipoyl Coenzyme A + AMP + Diphosphate  (cytoplasm)
   Note: dicarboxylic coa synthetase, origin and gene not known

53. Carnitine transferase (ADRNCPT2), EC 2.3.1.21
   Ocosatetraenoylcarnitine + CoA + 4 H+ -> Adrenoyl Coenzyme A + L-Carnitine  (mitochondrion)

54. Beta oxidation of long chain fatty acid (FAOXC2242046m), EC 4.2.1.74
   Adrenoyl Coenzyme A + CoA + FAD + H2O + NAD+ -> Acetyl Coenzyme A + Arachidonoyl Coenzyme A + FADH2 + H+ + NADH  (mitochondrion)
   Genes: ACADM or ACADS
   Note: _1 round beta ox peroxisomal (very long chain FA) c22:4,n-6 -> c20:4, n-6 - final '6' in abbreviation indicates omega6 FA 4 step FAO lumped for 2 rounds  also includes EC 1.1.1.35, 1.1.1.211, 1.3.3.6, 4.2.1.17, 4.2.1.74 NJ

55. ACCOACm, EC 6.4.1.2
   Acetyl Coenzyme A + ATP + Bicarbonate -> ADP + H+ + Malonyl Coenzyme A + Orthophosphate  (mitochondrion)
   Genes: ACACB
   Note: TDV (9/14/2004)

56. Carnitine O aceyltransferase  mitochondrial (CSNATm), EC 2.3.1.7
   O-Acetylcarnitine + CoA <-> Acetyl Coenzyme A + L-Carnitine  (mitochondrion)
   Genes: CRAT

57. r0634, EC 2.3.1.16
   Acetyl Coenzyme A + Octanoyl Coenzyme A (N-C8:0 Coenzyme A) <-> 3-Oxodecanoyl Coenzyme A + CoA  (mitochondrion)
   Genes: ((ACAA2) and (HADHB)) or ((HADHB) and (ACAA1))

58. r0724, EC 2.3.1.16
   Acetyl Coenzyme A + Decanoyl Coenzyme A (N-C10:0 Coenzyme A) <-> 3-Oxododecanoyl Coenzyme A + CoA  (mitochondrion)
   Genes: ((ACAA2) and (HADHB)) or ((HADHB) and (ACAA1))

59. Acetyl Coenzyme A C-Acyltransferase (RE1531M), EC 2.3.1.16
   3-Oxolinoleoyl Coenzyme A + CoA <-> Cis,Cis-Palmito-7,10-Dienoyl Coenzyme A + Acetyl Coenzyme A  (mitochondrion)
   Genes: ACAA2 or HADHB or HADHA

60. RE1517M, EC 1.3.99.13
   Cis,Cis-Palmito-7,10-Dienoyl Coenzyme A + FAD <-> Trans,Cis,Cis-2,7,10-Hexadecatrienoyl Coenzyme A + FADH2  (mitochondrion)
   Genes: ACADL or ACOX1

61. Enoyl Coenzyme A Hydratase (RE1522M), EC 4.2.1.17
   Trans,Cis,Cis-2,7,10-Hexadecatrienoyl Coenzyme A + H2O <-> (3S)-3-Hydroxy-Cis,Cis-Palmito-7,10-Dienoyl Coenzyme A  (mitochondrion)
   Genes: ECHS1 or HADHA or EHHADH or HADHB

62. 3-Hydroxyacyl Coenzyme A Dehydrogenase (RE1525M), EC 1.1.1.35
   (3S)-3-Hydroxy-Cis,Cis-Palmito-7,10-Dienoyl Coenzyme A + NAD+ <-> 3-Oxo-Cis,Cis-7,10-Hexadecadienoyl Coenzyme A + H+ + NADH  (mitochondrion)
   Genes: HSD17B4 or EHHADH or HADH or HSD17B10

63. Acetyl Coenzyme A C-Acyltransferase (RE1532M), EC 2.3.1.16
   3-Oxo-Cis,Cis-7,10-Hexadecadienoyl Coenzyme A + CoA <-> Cis,Cis-Myristo-5,8-Dienoyl Coenzyme A + Acetyl Coenzyme A  (mitochondrion)
   Genes: ACAA2 or HADHB or HADHA

64. RE1518M, EC 1.3.99.13
   Cis,Cis-Myristo-5,8-Dienoyl Coenzyme A + FAD <-> Trans-2-Cis,Cis-5,8-Tetradecatrienoyl Coenzyme A + FADH2  (mitochondrion)
   Genes: ACADL or ACOX1

65. Enoyl Coenzyme A Hydratase (RE1521M), EC 4.2.1.17
   Trans-2-Cis,Cis-5,8-Tetradecatrienoyl Coenzyme A + H2O <-> 3(S)-Hydroxy-5Z,8Z-Tetradecadienoyl Coenzyme A  (mitochondrion)
   Genes: ECHS1 or HADHA or EHHADH or HADHB

66. 3-Hydroxyacyl Coenzyme A Dehydrogenase (RE1526M), EC 1.1.1.35
   3(S)-Hydroxy-5Z,8Z-Tetradecadienoyl Coenzyme A + NAD+ <-> 3-Oxo-Cis,Cis-5,8-Tetradecadienoyl Coenzyme A + H+ + NADH  (mitochondrion)
   Genes: HSD17B4 or EHHADH or HADH or HSD17B10

67. Acetyl Coenzyme A C-Acyltransferase (RE1533M), EC 2.3.1.16
   3-Oxo-Cis,Cis-5,8-Tetradecadienoyl Coenzyme A + CoA <-> Cis,Cis-3,6-Dodecadienoyl Coenzyme A + Acetyl Coenzyme A  (mitochondrion)
   Genes: ACAA2 or HADHB or HADHA

68. Acetyl Coenzyme A C-Acyltransferase (RE1534M), EC 2.3.1.16
   3-Oxolaur-6-Cis-Enoyl Coenzyme A + CoA <-> Acetyl Coenzyme A + 4-Decenoyl Coenzyme A  (mitochondrion)
   Genes: ACAA2 or HADHB or HADHA

69. Acetyl Coenzyme A C-Acyltransferase (RE3006M), EC 2.3.1.16
   3-Oxo-Cis-8-Tetradecenoyl Coenzyme A + CoA <-> Cis-6-Dodecenoyl Coenzyme A + Acetyl Coenzyme A  (mitochondrion)
   Genes: ACAA2 or HADHB or HADHA

70. Acetyl Coenzyme A C-Acyltransferase (RE3189M), EC 2.3.1.16
   3-Oxo-4(R),8-Dimethyl-Nonanoyl Coenzyme A + CoA <-> 2(R),6-Dimethyl-Heptanoyl Coenzyme A + Acetyl Coenzyme A  (mitochondrion)
   Genes: ACAA2 or HADHB or HADHA

71. Alpha-Methylacyl Coenzyme A Racemase (RE3195M), EC 5.1.99.4
   2(S),6-Dimethyl-Heptanoyl Coenzyme A <-> 2(R),6-Dimethyl-Heptanoyl Coenzyme A  (mitochondrion)
   Genes: AMACR

72. Acetyl Coenzyme A C-Acyltransferase (RE3191M), EC 2.3.1.16
   3-Oxo-4-Methyl-Pentanoyl Coenzyme A + CoA <-> Acetyl Coenzyme A + Isobutyryl Coenzyme A  (mitochondrion)
   Genes: ACAA2 or HADHB or HADHA

73. Fatty Acid Beta Oxidation (C10:1->C10:2), Mitochondrial (FAOXC101C102m)
   4-Decenoyl Coenzyme A + FAD -> 2,4-Decadienoyl Coenzyme A + FADH2  (mitochondrion)
   Genes: ACOX1 or ACADM
   Note: acyl coA dehydrogenase enzyme catalyzes this reaction in  mitochondria.first step of beta oxidation

74. 2, 4-Dienoyl Coenzyme A Reductase (NADPH) (HMR_3296), EC 1.3.1.34
   2,4-Decadienoyl Coenzyme A + H+ + NADH -> 3-Decenoyl Coenzyme A + NAD+  (mitochondrion)
   Genes: DECR1 or DECR2

75. 2,6 dimethylheptanoly CoA carnitine transferase (DMHPTCRNCPT2)
   CoA + 2,6 Dimethylheptanoyl Carnitine <-> L-Carnitine + 2,6 Dimethylheptanoyl Coenzyme A  (mitochondrion)
   Note: made reversible since Keq ~ 0.6. dmhptcoa is  a special case because its biochemical fate has not be elucidated. NJ

76. DMNONCRNCPT2
   CoA + 4,8-Dimethylnonanoyl Carnitine <-> L-Carnitine + 4,8 Dimethylnonanoyl Coenzyme A  (mitochondrion)

77. Beta oxidation of long chain fatty acid (FAOXC11), EC 1.3.99.3
   CoA + 4,8 Dimethylnonanoyl Coenzyme A + H2O + NAD+ -> Acetyl Coenzyme A + 2,6 Dimethylheptanoyl Coenzyme A + H+ + NADH  (mitochondrion)
   Genes: ACADM
   Note: TV Other enzymes: 1.3.3.6, 4.2.1.74, 4.2.1.17, 1.1.1.35, 1.1.1.211 1 round of beta ox of branched chain FA from peroxisome NJ

78. Medium-Chain Acyl Coenzyme A Dehydrogenase (HMR_3522), EC 1.3.8.7, 1.3.8.8
   4,8 Dimethylnonanoyl Coenzyme A + FAD -> 4(R),8-Dimethyl-Trans-2-Nonenoyl Coenzyme A + FADH2 + 2 H+  (mitochondrion)
   Genes: ACADL or ACADM

79. Enoyl Coenzyme A Hydratase (RE3192M), EC 4.2.1.17
   4(R),8-Dimethyl-Trans-2-Nonenoyl Coenzyme A + H2O <-> 3(S)-Hydroxy-4(R),8-Dimethyl-Nonanoyl Coenzyme A  (mitochondrion)
   Genes: ECHS1 or HADHA or EHHADH or HADHB

80. 3-Hydroxyacyl Coenzyme A Dehydrogenase (RE3177M), EC 1.1.1.35
   3(S)-Hydroxy-4(R),8-Dimethyl-Nonanoyl Coenzyme A + NAD+ <-> 3-Oxo-4(R),8-Dimethyl-Nonanoyl Coenzyme A + H+ + NADH  (mitochondrion)
   Genes: HADHA or HSD17B4 or EHHADH or HADH or HSD17B10 or HADHB

81. Beta oxidation of long chain fatty acid (FAOXC204), EC 1.3.99.3
   Arachidonoyl Coenzyme A + 9 CoA + 5 FAD + 9 H2O + 9 NAD+ -> 10 Acetyl Coenzyme A + 5 FADH2 + 9 H+ + 9 NADH  (mitochondrion)
   Genes: ACADS or ACADM
   Note: TV Other enzymes: 1.3.3.6, 4.2.1.74, 4.2.1.17, 1.1.1.35, 1.1.1.211

82. Enoyl Coenzyme A Hydratase (HMR_3421), EC 4.2.1.17, 1.1.1.35, 1.1.1.211, 1.3.8.7, 1.3.8.8, 1.3.8.9, 2.3.1.16
   Adrenoyl Coenzyme A + 10 CoA + 6 FAD + 10 H2O + 10 NAD+ -> 11 Acetyl Coenzyme A + 6 FADH2 + 10 H+ + 10 NADH  (mitochondrion)
   Genes: ACAA1 or HSD17B10 or ACADVL or HADHA or ACADL or ACADM or ECHS1 or HADHB or HADH or ACAA2 or ACAD9

83. Aldehyde dehydrogenase (pristanal, NAD) (ALDD21)
   H2O + NAD+ + Pristanal -> 2 H+ + NADH + Pristanic Acid  (cytoplasm)
   Genes: ALDH3A2

84. Carnitine transferase (ARACHCPT2), EC 1.1.1.21
   Eicosanoylcarnitine + CoA + 4 H+ -> Arachidoyl Coenzyme A + L-Carnitine  (mitochondrion)

85. Beta oxidation of long chain fatty acid (FAOXC200180m), EC 4.2.1.74
   Arachidoyl Coenzyme A + CoA + FAD + H2O + NAD+ -> Acetyl Coenzyme A + FADH2 + H+ + NADH + Stearoyl Coenzyme A (N-C18:0 Coenzyme A)  (mitochondrion)
   Genes: ACADS or ACADM
   Note: c20:0 -> c18:0 4 step FAO lumped also includes EC 1.1.1.35, 1.1.1.211, 1.3.3.6, 4.2.1.17, 4.2.1.74 NJ

86. Beta oxidation of long chain fatty acid (FAOXC180), EC 1.3.99.3
   CoA + FAD + H2O + NAD+ + Stearoyl Coenzyme A (N-C18:0 Coenzyme A) -> Acetyl Coenzyme A + FADH2 + H+ + NADH + Palmitoyl Coenzyme A (N-C16:0 Coenzyme A)  (mitochondrion)
   Genes: ACADM or ACADS
   Note: TV Other enzymes: 1.3.3.6, 4.2.1.74, 4.2.1.17, 1.1.1.35, 1.1.1.211

87. Beta oxidation of long chain fatty acid (FAOXC160), EC 1.3.99.3
   7 CoA + 7 FAD + 7 H2O + 7 NAD+ + Palmitoyl Coenzyme A (N-C16:0 Coenzyme A) -> 8 Acetyl Coenzyme A + 7 FADH2 + 7 H+ + 7 NADH  (mitochondrion)
   Genes: ACADM or ACADS
   Note: TV Other enzymes: 1.3.3.6, 4.2.1.74, 4.2.1.17, 1.1.1.35, 1.1.1.211

88. Beta oxidation of long chain fatty acid (FAOXC16080m), EC 4.2.1.74
   4 CoA + 4 FAD + 4 H2O + 4 NAD+ + Palmitoyl Coenzyme A (N-C16:0 Coenzyme A) -> 4 Acetyl Coenzyme A + 4 FADH2 + 4 H+ + 4 NADH + Octanoyl Coenzyme A (N-C8:0 Coenzyme A)  (mitochondrion)
   Genes: ACADS or ACADM
   Note: _4 rounds of beta ox c16:0 -> c8:0, 4 step FAO lumped for 2 rounds  also includes EC 1.1.1.35, 1.1.1.211, 1.3.3.6, 4.2.1.17, 4.2.1.74 NJ

89. Beta oxidation of med/long chain fatty acid (FAOXC80), EC 1.3.99.3
   3 CoA + 3 FAD + 3 H2O + 3 NAD+ + Octanoyl Coenzyme A (N-C8:0 Coenzyme A) -> 4 Acetyl Coenzyme A + 3 FADH2 + 3 H+ + 3 NADH  (mitochondrion)
   Genes: ACADS or ACADM
   Note: TDV (9/7/2004) Other enzymes: 1.3.3.6, 4.2.1.74, 4.2.1.17, 1.1.1.35, 1.1.1.211

90. Medium-Chain Acyl Coenzyme A Dehydrogenase (HMR_3149), EC 1.3.8.7, 1.3.99.-
   FAD + Octanoyl Coenzyme A (N-C8:0 Coenzyme A) -> (2E)-Octenoyl Coenzyme A + FADH2  (mitochondrion)
   Genes: ACADM or ACAD9

91. Trans-Oct-2-Enoyl Coenzyme A Reductase (r0633), EC 1.3.1.38
   (2E)-Octenoyl Coenzyme A + NADPH -> 3 H+ + NADP+ + Octanoyl Coenzyme A (N-C8:0 Coenzyme A)  (mitochondrion)
   Genes: PECR or MECR

92. HMR_3121, EC 1.3.8.7, 1.3.8.8, 1.3.8.9, 1.3.99.-
   FAD + Palmitoyl Coenzyme A (N-C16:0 Coenzyme A) -> FADH2 + Trans-Hexadec-2-Enoyl Coenzyme A  (mitochondrion)
   Genes: ACADVL or ACADL or ACADM or ACAD9

93. Beta oxidation  fatty acid (FAOXC161802m), EC 4.2.1.74
   4 CoA + 3 FAD + 4 H2O + Trans-Hexadec-2-Enoyl Coenzyme A + 4 NAD+ -> 4 Acetyl Coenzyme A + 3 FADH2 + 4 H+ + 4 NADH + Octanoyl Coenzyme A (N-C8:0 Coenzyme A)  (mitochondrion)
   Genes: ACADM or ACADS
   Note: _4 rounds of beta ox, 1 loss of degree of unsat -> only 3 fad oxidized c16:1 -> c8:0 4 step FAO lumped for 2 rounds  also includes EC 1.1.1.35, 1.1.1.211, 1.3.3.6, 4.2.1.17, 4.2.1.74 NJ

94. r0309, EC 1.3.1.38
   H+ + Trans-Hexadec-2-Enoyl Coenzyme A + NADPH -> NADP+ + Palmitoyl Coenzyme A (N-C16:0 Coenzyme A)  (mitochondrion)
   Genes: PECR or MECR

95. Palmitoyl Coenzyme A:Oxygen 2-Oxidoreductase (r0310), EC 1.3.99.3
   Palmitoyl Coenzyme A (N-C16:0 Coenzyme A) + Ubiquinone-10 -> Trans-Hexadec-2-Enoyl Coenzyme A + Ubiquinol-10  (mitochondrion)
   Genes: ACADVL or ACOX3 or ACADL or ACADM or ACOX1

96. Medium-Chain Acyl Coenzyme A Dehydrogenase (HMR_3115), EC 1.3.8.7, 1.3.8.8, 1.3.8.9, 1.3.99.-
   FAD + Stearoyl Coenzyme A (N-C18:0 Coenzyme A) -> FADH2 + (2E)-Octadecenoyl Coenzyme A  (mitochondrion)
   Genes: ACADVL or ACADL or ACADM or ACAD9

97. Beta oxidation  fatty acid (FAOXC1811601m), EC 4.2.1.74
   5 CoA + 4 FAD + 5 H2O + 5 NAD+ + (2E)-Octadecenoyl Coenzyme A -> 5 Acetyl Coenzyme A + 4 FADH2 + 5 H+ + 5 NADH + Octanoyl Coenzyme A (N-C8:0 Coenzyme A)  (mitochondrion)
   Genes: ACADS or ACADM
   Note: _5 rounds of beta ox, 1 loss of degree of unsat -> 4 fad oxidized c18:1 -> c8:0 4 step FAO lumped for 2 rounds  also includes EC 1.1.1.35, 1.1.1.211, 1.3.3.6, 4.2.1.17, 4.2.1.74 NJ

98. Enoyl Coenzyme A Hydratase (HMR_3116), EC 4.2.1.17
   H2O + (2E)-Octadecenoyl Coenzyme A -> 3-Hydroxyoctadecanoyl Coenzyme A  (mitochondrion)
   Genes: HADHA or ECHS1

99. 3-Hydroxyacyl Coenzyme A Dehydrogenase (HMR_3117), EC 1.1.1.35, 1.1.1.211
   3-Hydroxyoctadecanoyl Coenzyme A + NAD+ -> 3-Oxooctadecanoyl Coenzyme A + H+ + NADH  (mitochondrion)
   Genes: HSD17B10 or HADHA or HADH

100. HMR_3118, EC 2.3.1.16, 1.1.1.211
   3-Oxooctadecanoyl Coenzyme A + CoA -> Acetyl Coenzyme A + Palmitoyl Coenzyme A (N-C16:0 Coenzyme A)  (mitochondrion)
   Genes: HADHA or HADHB or ACAA2

101. Medium-Chain Acyl Coenzyme A Dehydrogenase (HMR_3111), EC 1.3.8.7, 1.3.8.8, 1.3.8.9, 1.3.99.-
   Arachidoyl Coenzyme A + FAD -> (2E)-Eicosenoyl Coenzyme A + FADH2  (mitochondrion)
   Genes: ACADVL or ACADL or ACADM or ACAD9

102. Enoyl Coenzyme A Hydratase (HMR_3112), EC 4.2.1.17
   (2E)-Eicosenoyl Coenzyme A + H2O -> 3-Hydroxyeicosanoyl Coenzyme A  (mitochondrion)
   Genes: HADHA or ECHS1

103. 3-Hydroxyacyl Coenzyme A Dehydrogenase (HMR_3113), EC 1.1.1.35, 1.1.1.211
   3-Hydroxyeicosanoyl Coenzyme A + NAD+ -> 3-Oxoeicosanoyl Coenzyme A + H+ + NADH  (mitochondrion)
   Genes: HSD17B10 or HADHA or HADH

104. Acetyl Coenzyme A C-Acyltransferase (HMR_3114), EC 2.3.1.16, 1.1.1.211
   3-Oxoeicosanoyl Coenzyme A + CoA -> Acetyl Coenzyme A + Stearoyl Coenzyme A (N-C18:0 Coenzyme A)  (mitochondrion)
   Genes: HADHA or HADHB or ACAA2

105. Activation of Dodecanedioic Acid (C12DCACT)
   ATP + CoA + Dodecanedioic Acid -> AMP + Dodecanedioyl Coenzyme A + Diphosphate  (cytoplasm)
   Note: dicarboxylic coa synthetase, origin and gene not known

106. C161 transport into the mitochondria (C161CPT2), EC 2.3.1.21
   CoA + Palmitoleoyl-Carnitine -> L-Carnitine + Palmitoleyl Coenzyme A  (mitochondrion)

107. Beta oxidation  fatty acid (FAOXC16180m), EC 4.2.1.74
   4 CoA + 3 FAD + 4 H2O + Palmitoleyl Coenzyme A + 4 NAD+ -> 4 Acetyl Coenzyme A + 3 FADH2 + 4 H+ + 4 NADH + Octanoyl Coenzyme A (N-C8:0 Coenzyme A)  (mitochondrion)
   Genes: ACADS or ACADM
   Note: _4 rounds of beta ox, 1 loss of degree of unsat -> only 3 fad oxidized c16:1 -> c8:0 4 step FAO lumped for 2 rounds  also includes EC 1.1.1.35, 1.1.1.211, 1.3.3.6, 4.2.1.17, 4.2.1.74 NJ

108. C161 transport into the mitochondria (C161CPT22), EC 2.3.1.21
   CoA + Trans-Hexadec-2-Enoyl Carnitine -> L-Carnitine + Trans-Hexadec-2-Enoyl Coenzyme A  (mitochondrion)

109. Carnitine O-stearoyl transferase (C180CPT2), EC 2.3.1.21
   CoA + O-Octadecanoyl-R-Carnitine -> L-Carnitine + Stearoyl Coenzyme A (N-C18:0 Coenzyme A)  (mitochondrion)

110. Carnitine octadecenoyl transferase (C181CPT2), EC 2.3.1.21
   CoA + L-Oleoylcarnitine -> L-Carnitine + Octadecenoyl Coenzyme A (N-C18:1 Coenzyme A)  (mitochondrion)

111. Beta oxidation  fatty acid (FAOXC1811603m), EC 4.2.1.74
   5 CoA + 4 FAD + 5 H2O + 5 NAD+ + Octadecenoyl Coenzyme A (N-C18:1 Coenzyme A) -> 5 Acetyl Coenzyme A + 4 FADH2 + 5 H+ + 5 NADH + Octanoyl Coenzyme A (N-C8:0 Coenzyme A)  (mitochondrion)
   Genes: ACADM or ACADS
   Note: _5 rounds of beta ox, 1 loss of degree of unsat -> 4 fad oxidized c18:1 -> c8:0 4 step FAO lumped for 2 rounds  also includes EC 1.1.1.35, 1.1.1.211, 1.3.3.6, 4.2.1.17, 4.2.1.74 NJ

112. Long-Chain-Acyl Coenzyme A Dehydrogenase (r1472), EC 2.3.1.86
   FAD + Octadecenoyl Coenzyme A (N-C18:1 Coenzyme A) -> Trans,Cis-Octadeca-2,9-Dienoyl Coenzyme A + FADH2  (mitochondrion)
   Genes: ACADL

113. Arachidonic acid transport into the mitochondria (C204CPT2), EC 2.3.1.21
   C20:4 Carnitine + CoA -> Arachidonoyl Coenzyme A + L-Carnitine  (mitochondrion)
   Note: TDV C20:4 transport

114. C226 transport into the mitochondria (C226CPT2)
   Docosahexaenoylcarnitine + CoA + 4 H+ -> Cervonyl Coenzyme A + L-Carnitine  (mitochondrion)

115. Beta oxidation of long chain fatty acid (FAOXC226), EC 1.3.99.3
   Cervonyl Coenzyme A + 10 CoA + 4 FAD + 10 H2O + 10 NAD+ -> 11 Acetyl Coenzyme A + 4 FADH2 + 10 H+ + 10 NADH  (mitochondrion)
   Genes: ACADS or ACADM
   Note: TV Other enzymes: 1.3.3.6, 4.2.1.74, 4.2.1.17, 1.1.1.35, 1.1.1.211

116. Beta oxidation of long chain fatty acid (FAOXC226205m), EC 4.2.1.74
   Cervonyl Coenzyme A + CoA + H2O + NAD+ -> Acetyl Coenzyme A + H+ + NADH + Eicosa-5,8,11,14,17-All-Cis-Pentaenoyl Coenzyme A  (mitochondrion)
   Genes: ACADS or ACADM
   Note: _1 round of beta-oxidation, loses degree of desat, so no fad peroxisomal (very long chain FA) c22:6,n-3 -> c20:5, n-3 4 step FAO lumped also includes EC 1.1.1.35, 1.1.1.211, 1.3.3.6, 4.2.1.17, 4.2.1.74 NJ

117. Beta oxidation of fatty acid (FAOXC2051843m), EC 4.2.1.74
   CoA + H2O + NAD+ + Eicosa-5,8,11,14,17-All-Cis-Pentaenoyl Coenzyme A -> Acetyl Coenzyme A + H+ + NADH + Stearidonoyl Coenzyme A  (mitochondrion)
   Genes: ACADM or ACADS
   Note: _1 round beta ox, 1 degree loss of sat -> no fad oxidation peroxisomal (very long chain FA) c20:5,n-3 -> c18:4, n-3 - final '3' in abbreviation indicates omega3 FA 4 step FAO lumped for 2 rounds  also includes EC 1.1.1.35, 1.1.1.211, 1.3.3.6, 4.2.1.17, 4.2.1.74 NJ

118. Beta oxidation of fatty acid (FAOXC18480m), EC 4.2.1.74
   5 CoA + FAD + 5 H2O + 5 NAD+ + Stearidonoyl Coenzyme A -> 5 Acetyl Coenzyme A + FADH2 + 5 H+ + 5 NADH + Octanoyl Coenzyme A (N-C8:0 Coenzyme A)  (mitochondrion)
   Genes: ACADM or ACADS
   Note: _5 rounds of beta ox, 4 degrees loss of saturation -> only 1 fad oxidized to fadh2 peroxisomal (very long chain FA) c18:4,n-6 -> c8:0, 4 step FAO lumped for 2 rounds  also includes EC 1.1.1.35, 1.1.1.211, 1.3.3.6, 4.2.1.17, 4.2.1.74 NJ

119. Enoyl Coenzyme A Hydratase (HMR_9719), EC 4.2.1.17, 1.1.1.35, 1.1.1.211, 1.3.8.7, 1.3.8.8, 1.3.8.9, 2.3.1.16
   8 CoA + 4 FAD + 8 H2O + 8 NAD+ + Stearidonoyl Coenzyme A -> 9 Acetyl Coenzyme A + 4 FADH2 + 8 H+ + 8 NADH  (mitochondrion)
   Genes: ACAA1 or HSD17B10 or ACADVL or HADHA or ACADL or ACADM or ECHS1 or HADHB or HADH or ACAA2 or ACAD9

120. Enoyl Coenzyme A Hydratase (HMR_3428), EC 4.2.1.17, 1.1.1.35, 1.1.1.211, 1.3.8.7, 1.3.8.8, 1.3.8.9, 2.3.1.16
   9 CoA + 4 FAD + 9 H2O + 9 NAD+ + Eicosa-5,8,11,14,17-All-Cis-Pentaenoyl Coenzyme A -> 10 Acetyl Coenzyme A + 4 FADH2 + 9 H+ + 9 NADH  (mitochondrion)
   Genes: ACAA1 or HSD17B10 or ACADVL or HADHA or ACADL or ACADM or ECHS1 or HADHB or HADH or ACAA2 or ACAD9

121. Formation of Hexanoic Acid (CAPROICc)
   H2O + Hexanoyl Coenzyme A (N-C6:0Coenzyme A) -> Caproic Acid + CoA + H+  (cytoplasm)
   Note: 5-OH-hexanoic acid, found in patients urine was considered to arise from the (w-1) oxidation of accumulating hexanoic acid, and a xenobiotic origin was also considered probable.

122. Formation of 5-Hydroxy-Hexanoate (5OHHEXAc)
   Caproic Acid + H+ + NADPH + Oxygen -> 5-Hydroxyhexanoic Acid + H2O + NADP+  (cytoplasm)
   Note: 5-OH-hexanoic acid, found in patients urine was considered to arise from the (w-1) oxidation of accumulating hexanoic acid, and a xenobiotic origin was also considered probable.

123. Carnitine transferase (CLPNDCPT2)
   7Z,10Z,13Z,16Z,19Z-Docosapentaenoylcarnitine + CoA + 4 H+ -> Docosa-7,10,13,16,19-All-Cis-Pentaenoyl Coenzyme A + L-Carnitine  (mitochondrion)

124. Enoyl Coenzyme A Hydratase (HMR_3429), EC 4.2.1.17, 1.1.1.35, 1.1.1.211, 1.3.8.7, 1.3.8.8, 1.3.8.9, 2.3.1.16
   Docosa-7,10,13,16,19-All-Cis-Pentaenoyl Coenzyme A + 10 CoA + 5 FAD + 10 H2O + 10 NAD+ -> 11 Acetyl Coenzyme A + 5 FADH2 + 10 H+ + 10 NADH  (mitochondrion)
   Genes: ACAA1 or HSD17B10 or ACADVL or HADHA or ACADL or ACADM or ECHS1 or HADHB or HADH or ACAA2 or ACAD9

125. Carnitine O acetyltransferase (CSNATr), EC 2.3.1.7
   Acetyl Coenzyme A + L-Carnitine <-> O-Acetylcarnitine + CoA  (cytoplasm)
   Genes: CRAT

126. Carnitine transferase (DCSPTN1CPT2), EC 2.7.1.74
   CoA + 4Z,7Z,10Z,13Z,16Z-Docosapentaenoylcarnitine + 4 H+ -> L-Carnitine + (4Z,7Z,10Z,13Z,16Z)-Docosapentaenoyl Coenzyme A  (mitochondrion)